AGORA2 Escherichia coli O104 H4 str H112180282: Peptide metabolism
Organism: Escherichia coli O104 H4 str H112180282
18 reactions and 10 genes.

1. Hydrolysis of L-alanyl-L-aspartate, EC 3.4.11.23
   L-alanyl-L-aspartate + H2O <=> L-alanine + L-aspartate  (cytosol)
   Genes: (WP_001018194.1 or I1C_RS0102415) or I1C_RS0100805 or I1C_RS0115920 or I1C_RS0106515 or I1C_RS0102880 or I1C_RS0105980 or (I1C_RS0116600 or WP_000133582.1) or (I1C_RS0105980 or I1C_RS0101245)
   MetaNetX MNXR63966

2. Hydrolysis of L-alanyl-L-glutamine, EC 3.4.11.23
   L-alanyl-L-glutamine + H2O <=> L-alanine + L-glutamine  (cytosol)
   Genes: (WP_001018194.1 or I1C_RS0102415) or I1C_RS0100805 or I1C_RS0115920 or I1C_RS0106515 or I1C_RS0102880 or I1C_RS0105980 or (I1C_RS0116600 or WP_000133582.1) or (I1C_RS0101245 or I1C_RS0105980)
   MetaNetX MNXR63967

3. Hydrolysis of L-alanyl-L-glutamate, EC 3.4.11.23
   L-alanyl-L-glutamate + H2O <=> L-alanine + L-glutamate  (cytosol)
   Genes: (I1C_RS0102415 or WP_001018194.1) or I1C_RS0100805 or I1C_RS0115920 or I1C_RS0106515 or I1C_RS0102880 or I1C_RS0105980 or (I1C_RS0116600 or WP_000133582.1) or (I1C_RS0101245 or I1C_RS0105980)
   MetaNetX MNXR46338

4. Hydrolysis of L-alanylglycine, EC 3.4.11.23
   L-alanylglycine + H2O <=> L-alanine + Glycine  (cytosol)
   Genes: (I1C_RS0102415 or WP_001018194.1) or I1C_RS0100805 or I1C_RS0115920 or I1C_RS0106515 or I1C_RS0102880 or I1C_RS0105980 or (WP_000133582.1 or I1C_RS0116600) or (I1C_RS0105980 or I1C_RS0101245)
   MetaNetX MNXR63968

5. Hydrolysis of L-alanyl-L-histidine, EC 3.4.11.23
   L-alanyl-L-histidine + H2O <=> L-alanine + L-histidine  (cytosol)
   Genes: (I1C_RS0102415 or WP_001018194.1) or I1C_RS0100805 or I1C_RS0115920 or I1C_RS0106515 or I1C_RS0102880 or I1C_RS0105980 or (WP_000133582.1 or I1C_RS0116600) or (I1C_RS0105980 or I1C_RS0101245)
   MetaNetX MNXR63969

6. Hydrolysis of L-alanyl-L-leucine, EC 3.4.11.23
   L-alanyl-L-leucine + H2O <=> L-alanine + L-leucine  (cytosol)
   Genes: (I1C_RS0102415 or WP_001018194.1) or I1C_RS0100805 or I1C_RS0115920 or I1C_RS0106515 or I1C_RS0102880 or I1C_RS0105980 or (I1C_RS0116600 or WP_000133582.1) or (I1C_RS0101245 or I1C_RS0105980)
   MetaNetX MNXR14387

7. Hydrolysis of L-alanyl-L-threonine, EC 3.4.11.23
   L-alanyl-L-threonine + H2O <=> L-alanine + L-threonine  (cytosol)
   Genes: (I1C_RS0102415 or WP_001018194.1) or I1C_RS0100805 or I1C_RS0115920 or I1C_RS0106515 or I1C_RS0102880 or I1C_RS0105980 or (WP_000133582.1 or I1C_RS0116600) or (I1C_RS0105980 or I1C_RS0101245)
   MetaNetX MNXR80879

8. Hydrolysis of L-methionyl-L-alanine, EC 3.4.11.23
   H2O + L-methionyl-L-alanine <=> L-alanine + L-methionine  (cytosol)
   Genes: (WP_001018194.1 or I1C_RS0102415) or I1C_RS0100805 or I1C_RS0115920 or I1C_RS0106515 or I1C_RS0102880 or I1C_RS0105980 or (I1C_RS0116600 or WP_000133582.1) or (I1C_RS0105980 or I1C_RS0101245)
   MetaNetX MNXR80876

9. Hydrolysis of Glycyl-L-methionine, EC 3.4.11.23
   Glycyl-L-methionine + H2O <=> Glycine + L-methionine  (cytosol)
   Genes: (WP_001018194.1 or I1C_RS0102415) or I1C_RS0100805 or I1C_RS0115920 or I1C_RS0106515 or I1C_RS0102880 or I1C_RS0105980 or (WP_000133582.1 or I1C_RS0116600) or (I1C_RS0105980 or I1C_RS0101245)
   MetaNetX MNXR63965

10. Hydrolysis of Glycyl-L-asparagine, EC 3.4.11.23
   Glycyl-L-asparagine + H2O <=> L-asparagine + Glycine  (cytosol)
   Genes: (WP_001018194.1 or I1C_RS0102415) or I1C_RS0100805 or I1C_RS0115920 or I1C_RS0106515 or I1C_RS0102880 or I1C_RS0105980 or (WP_000133582.1 or I1C_RS0116600) or (I1C_RS0101245 or I1C_RS0105980)
   MetaNetX MNXR63971

11. Hydrolysis of Glycyl-L-aspartate, EC 3.4.11.23
   Glycyl-L-aspartate + H2O <=> L-aspartate + Glycine  (cytosol)
   Genes: (I1C_RS0102415 or WP_001018194.1) or I1C_RS0100805 or I1C_RS0115920 or I1C_RS0106515 or I1C_RS0102880 or I1C_RS0105980 or (WP_000133582.1 or I1C_RS0116600) or (I1C_RS0101245 or I1C_RS0105980)
   MetaNetX MNXR63975

12. Hydrolysis of Glycyl-L-glutamine, EC 3.4.11.23
   Glycyl-L-glutamine + H2O <=> L-glutamine + Glycine  (cytosol)
   Genes: (I1C_RS0102415 or WP_001018194.1) or I1C_RS0100805 or I1C_RS0115920 or I1C_RS0106515 or I1C_RS0102880 or I1C_RS0105980 or (I1C_RS0116600 or WP_000133582.1) or (I1C_RS0101245 or I1C_RS0105980)
   MetaNetX MNXR63972

13. Hydrolysis of Glycyl-L-glutamate, EC 3.4.11.23
   Glycyl-L-glutamate + H2O <=> L-glutamate + Glycine  (cytosol)
   Genes: (I1C_RS0102415 or WP_001018194.1) or I1C_RS0100805 or I1C_RS0115920 or I1C_RS0106515 or I1C_RS0102880 or I1C_RS0105980 or (I1C_RS0116600 or WP_000133582.1) or (I1C_RS0105980 or I1C_RS0101245)
   MetaNetX MNXR63973

14. Hydrolysis of Glycylleucine, EC 3.4.11.2
   Glycylleucine + H2O <=> Glycine + L-leucine  (cytosol)
   Genes: (WP_001018194.1 or I1C_RS0102415) or I1C_RS0100805 or I1C_RS0115920 or I1C_RS0106515 or I1C_RS0102880 or I1C_RS0105980 or (I1C_RS0116600 or WP_000133582.1) or (I1C_RS0105980 or I1C_RS0101245)
   MetaNetX MNXR100349

15. Hydrolysis of Glycylphenylalanine, EC 3.4.11.2
   Glycylphenylalanine + H2O <=> Glycine + L-phenylalanine  (cytosol)
   Genes: (WP_001018194.1 or I1C_RS0102415) or I1C_RS0100805 or I1C_RS0115920 or I1C_RS0106515 or I1C_RS0102880 or I1C_RS0105980 or (I1C_RS0116600 or WP_000133582.1) or (I1C_RS0105980 or I1C_RS0101245)
   MetaNetX MNXR100357

16. Hydrolysis of Prolylglycine, EC 3.4.13.18
   Glycylproline + H2O <=> Glycine + L-proline  (cytosol)
   Genes: (WP_001018194.1 or I1C_RS0102415) or I1C_RS0100805 or I1C_RS0115920 or I1C_RS0106515 or I1C_RS0102880 or I1C_RS0105980 or (I1C_RS0116600 or WP_000133582.1) or (I1C_RS0101245 or I1C_RS0105980)
   MetaNetX MNXR100360

17. Hydrolysis of Glycyl-L-tyrosine, EC 3.4.11.23
   Glycyl-L-tyrosine + H2O <=> Glycine + L-tyrosine  (cytosol)
   Genes: (I1C_RS0102415 or WP_001018194.1) or I1C_RS0100805 or I1C_RS0115920 or I1C_RS0106515 or I1C_RS0102880 or I1C_RS0105980 or (I1C_RS0116600 or WP_000133582.1) or (I1C_RS0101245 or I1C_RS0105980)
   MetaNetX MNXR29607

18. Gly-Cys aminopeptidase
   Gly-Cys + H2O => L-cysteine + Glycine  (cytosol)
   Genes: (I1C_RS0102415 or WP_001018194.1) or I1C_RS0100805 or I1C_RS0115920 or I1C_RS0106515 or I1C_RS0102880 or I1C_RS0105980 or (I1C_RS0116600 or WP_000133582.1) or (I1C_RS0101245 or I1C_RS0105980)
   MetaNetX MNXR29604